One subsystem of AGORA2 Escherichia coli O104 H4 str 11 02033 1, a genome-scale metabolic model of Escherichia coli O104 H4 str 11 02033 1, version 2.01: 33 reactions and 40 genes.

reaction | equation | compartment | EC | gene rule | PMID
3-hydroxycinnamate hydroxylase | 3-hydroxycinnamic acid + H+ + NADH + O2 => 2,3-dihydroxicinnamic acid + H2O + NAD+ | cytosol | 1.14.13.- | BAE60_RS18310 | -
2,3-dihydroxycinnamate 1,2-dioxygenase | 2,3-dihydroxicinnamic acid + O2 => H+ + 2-hydroxy-6-ketononatrienedioate | cytosol | 1.13.11.16 | BAE60_RS18315 | -
2-hydroxy-6-ketononotrienedioate hydrolase | H2O + 2-hydroxy-6-ketononatrienedioate => Fumarate + H+ + 2-Oxopent-4-enoate | cytosol | 3.7.1.14 | BAE60_RS18320 | -
2-oxopent-4-enoate hydratase | H2O + 2-Oxopent-4-enoate => 4-Hydroxy-2-oxopentanoate | cytosol | 4.2.1.80 | BAE60_RS18325 or WP_000160720.1 | -
4-hydroxy-2-oxopentanoate aldolase | 4-Hydroxy-2-oxopentanoate => Acetaldehyde + Pyruvate | cytosol | 4.1.3.39 | (WP_001013499.1 or BAE60_RS18335) or (BAE60_RS18335 or WP_001013499.1) | -
3-(3-hydroxy-phenyl)propionate hydroxylase | 3-(3-hydroxy-phenyl)propionate + H+ + NADH + O2 => 3-(2,3-Dihydroxyphenyl)propanoate + H2O + NAD+ | cytosol | 1.14.13.- | BAE60_RS18310 | -
2,3-dihydroxypheylpropionate 1,2-dioxygenase | 3-(2,3-Dihydroxyphenyl)propanoate + O2 => H+ + 2-Hydroxy-6-oxonona-2,4-diene-1,9-dioate | cytosol | 1.13.11.16 | BAE60_RS18315 | -
2-hydroxy-6-ketonona-2,4-dienedioic acid hydrolase | H2O + 2-Hydroxy-6-oxonona-2,4-diene-1,9-dioate => H+ + 2-Oxopent-4-enoate + Succinate | cytosol | 3.7.1.- | BAE60_RS18320 | -
Cinnamate dioxygenase | trans-Cinnamate + H+ + NADH + O2 => cis-3-(3-carboxyethenyl)-3,5-cyclohexadiene-1,2-diol + NAD+ | cytosol | 1.14.12.19, 1.14.12.- | BAE60_RS02805 or BAE60_RS02810 | -
2,3-dihydroxycinnamate dehydrogenase | cis-3-(3-carboxyethenyl)-3,5-cyclohexadiene-1,2-diol + NAD+ => 2,3-dihydroxicinnamic acid + H+ + NADH | cytosol | 1.3.1.87 | BAE60_RS02820 | -
3-deoxy-D-arabino-heptulosonate 7-phosphate synthetase | D-Erythrose 4-phosphate + H2O + Phosphoenolpyruvate => 2-Dehydro-3-deoxy-D-arabino-heptonate 7-phosphate + phosphate | cytosol | 4.1.2.15 | (BAE60_RS22210 or BAE60_RS20250 or BAE60_RS03150) and unknown genes | -
3-dehydroquinate synthase | 2-Dehydro-3-deoxy-D-arabino-heptonate 7-phosphate => 3-Dehydroquinate + phosphate | cytosol | 4.2.3.4 | WP_000439846.1 or BAE60_RS09770 | -
3-dehydroquinate dehydratase, irreversible | 3-Dehydroquinate => 3-Dehydroshikimate + H2O | cytosol | 4.2.1.10 | BAE60_RS22145 | -
shikimate dehydrogenase | 3-Dehydroshikimate + H+ + NADPH <=> NADP+ + Shikimate | cytosol | 1.1.1.25 | BAE60_RS09290 or BAE60_RS22140 or WP_000727834.1 or WP_000451211.1 or WP_000383460.1 | -
shikimate:NAD+ 3-oxidoreductase | NAD+ + Shikimate <=> 3-Dehydroshikimate + H+ + NADH | cytosol | - | WP_000383460.1 | -
shikimate kinase | ATP + Shikimate => ADP + H+ + Shikimate 5-phosphate | cytosol | 2.7.1.71 | 1240769.3.1975_1.peg | -
3-phosphoshikimate 1-carboxyvinyltransferase | Phosphoenolpyruvate + Shikimate 5-phosphate <=> 5-O-(1-Carboxyvinyl)-3-phosphoshikimate + phosphate | cytosol | 2.5.1.19 | 1240769.3.4295_6.peg | -
chorismate synthase | 5-O-(1-Carboxyvinyl)-3-phosphoshikimate => chorismate + phosphate | cytosol | 4.2.3.5 | 1240769.3.349_9.peg | -
chorismate mutase | chorismate => Prephenate | cytosol | 5.4.99.5 | 1240769.3.3805_10.peg or 1240769.3.641_10_13.peg or 1240769.3.642_10_23.peg | -
L-arogenate aminotransferase | L-Arogenate + 2-Oxoglutarate <=> L-glutamate + Prephenate | cytosol | - | WP_001297164.1 or BAE60_RS06055 | -
Phenylalanine Transaminase | 2-Oxoglutarate + L-phenylalanine <=> L-glutamate + keto-phenylpyruvate | cytosol | 2.6.1.1, 2.6.1.42, 2.6.1.5, 2.6.1.57, 2.6.1.58, 2.6.1.9 | 1240769.3.2789_16.peg or 1240769.3.3244_21.peg or 1240769.3.4318_21.peg or 1240769.3.5279_20.peg | -
L-arogenate:2-oxoglutarate aminotransferase | L-Arogenate + Oxaloacetate <=> L-aspartate + Prephenate | cytosol | 2.6.1.57 | 1240769.3.2789_16.peg or 1240769.3.3244_21.peg or 1240769.3.4318_21.peg or 1240769.3.5279_20.peg | -
prephenate dehydratase | H+ + Prephenate => CO2 + H2O + keto-phenylpyruvate | cytosol | 4.2.1.51 | 1240769.3.641_10_13.peg | -
L-quinate:NADP+ 3-oxidoreductase | NADP+ + Quinate <=> 3-Dehydroquinate + H+ + NADPH | cytosol | - | WP_000383460.1 | -
Quinate:NAD+ 5-oxidoreductase | NAD+ + Quinate <=> 3-Dehydroquinate + H+ + NADH | cytosol | - | WP_000383460.1 | -
Melilotate 3-monooxygenase | H+ + Melilotate + NADH + O2 => 3-(2,3-Dihydroxyphenyl)propanoate + H2O + NAD+ | cytosol | 1.14.13.4 | BAE60_RS18310 | -
L-Phenylalanine Carboxy-Lyase | H+ + L-phenylalanine => CO2 + 2-phenylethanamine | cytosol | 4.1.1.28, 4.1.1.53 | BAE60_RS13325 or WP_001005579.1 | -
Phenylpropanoate Dioxygenase | H+ + NADH + O2 + Phenylpropanoate => cis-3-(3-carboxyethyl)-3,5-cyclohexadiene-1,2-diol + NAD+ | cytosol | 1.14.12.19 | BAE60_RS02805 or BAE60_RS02810 or (BAE60_RS02815 and BAE60_RS02825) | -
2,3-dihydroxyphenylpropionate dehydrogenase | cis-3-(3-carboxyethyl)-3,5-cyclohexadiene-1,2-diol + NAD+ => 3-(2,3-Dihydroxyphenyl)propanoate + H+ + NADH | cytosol | 1.3.1.87 | BAE60_RS02820 | -
Phenylacetaldehyde:NAD+ Oxidoreductase Phenylalanine Metabolism Styrene Degradation | H2O + NAD+ + phenylacetaldehyde => 2 H+ + NADH + phenylacetate | cytosol | 1.2.1.5 | WP_000138619.1 or BAE60_RS07420 | -
Phenylacetate Coenzyme A Ligase | ATP + CoA + phenylacetate => AMP + phenylacetyl-CoA(4-) + Diphosphate | cytosol | 6.2.1.30 | BAE60_RS07485 | -
predicted multicomponent oxygenase/reductase subunit for phenylacetic acid degradation | H2O + O2 + phenylacetyl-CoA(4-) => cis-dihydrodiol derivative of phenylacetyl-CoA | cytosol | 1.14.13.149 | - | -
Beta-ketoadipyl-CoA thiolase | CoA + cis-dihydrodiol derivative of phenylacetyl-CoA + H2O => Acetyl-CoA + 3-hydroxyadipyl-CoA | cytosol | 2.3.1.16 | - | -

Subsystem: Phenylalanine metabolism